One subsystem of AGORA2 Escherichia coli 2731150, a genome-scale metabolic model of Escherichia coli 2731150, version 2.01: 3 reactions and 2 genes.

reaction | equation | compartment | EC | gene rule | PMID
3-oxoadipyl-CoA thiolase | CoA + 3-Oxoadipyl-CoA -> Acetyl-CoA + Succinyl-CoA | cytosol | 2.3.1.174 | - | -
1,2-dihydrodihydroxybenzoate dehydrogenase | cis-1,2-dihydroxycyclohexa-3,5-diene-1-carboxylate + NAD+ -> Catechol + CO2 + H+ + NADH | cytosol | 1.3.1.25 | WP_000347651.1 | -
benzoylformate carboxy-lyase | Benzoylformate + H+ <-> Benzaldehyde + CO2 | cytosol | - | EC2731150_RS12305 | -

Genes: WP_000347651.1, EC2731150_RS12305

Subsystem: Benzoate degradation